Pyruvate metabolism in Mycolicibacterium flavescens
Subsystem of 1776.13 (emmamglass/ProbioticsAndWomensHealth), a genome-scale metabolic model of Mycolicibacterium flavescens. It holds 17 reactions and 54 genes.
The model file names no subsystems; reactions are grouped by the subsystem or pathway that their identifiers have in BiGG, VMH, KEGG or MetaCyc, so a group may be only a fragment of its pathway.
Gene identifiers with a prefix, such as ica:Intca_2465, appear to be sequence matches in KEGG and can belong to other species.

reaction | equation | compartment | EC | gene rule | PMID
rxn01057_c: Lactate Racemase | L-Lactate <-> D-Lactate | cytosol | 5.1.2.1 | ica:Intca_2465 | -
rxn33079_c: Glyoxalase Ii | H2O + (R)-S-Lactoylglutathione <-> GSH + H+ + D-Lactate | cytosol | 3.1.2.6 | nno:NONO_c22870 or mdu:MDUV_47740 or kol:Kole_1005 or srn:A4G23_00261 or dmr:Deima_1077 or csu:CSUB_C1150 or labt:FIU93_13585 or mrh:MycrhN_5458 or mcb:Mycch_3966 or mphl:MPHLCCUG_02476 or ova:OBV_02750 | -
rxn38132_c: (R)-S-Lactoylglutathione methylglyoxal-lyase (isomerizing) | (R)-S-Lactoylglutathione <-> GSH + 2-Oxopropanal | cytosol | 4.4.1.5 | bme:BMEI0164 or mvq:MYVA_5459 or mmm:W7S_08870 or scu:SCE1572_01350 or noa:BKM31_57720 or sna:Snas_4569 or bmyc:DJ92_1841 or pbv:AR543_15835 or hwa:HQ_1123A or spri:SPRI_6735 or rtn:A6122_0786 or god:GKZ92_15270 or btk:BT9727_2965 or als:DJ013_09760 | -
rxn35452_c: L-Lactate Dehydrogenase (Ferricytochrome) | 2 Cytochrome c3+ + L-Lactate <-> Pyruvate + 2 H+ + 2 Cytochrome c2+ | cytosol | 1.1.2.3 | mauu:NCTC10437_04934 or mphl:MPHLCCUG_01294 | -
rxn20655_c: Ppdk | Pyruvate + ATP + Phosphate -> PPi + Phosphoenolpyruvate + AMP + 2 H+ | cytosol | 2.7.9.1 | mdu:MDUV_31010 or nno:NONO_c58960 | -
rxn32421_c: Phosphoenolpyruvate Carboxylase | H2O + CO2 + Phosphoenolpyruvate <-> Phosphate + Oxaloacetate + H+ | cytosol | 4.1.1.31 | mphl:MPHLCCUG_02903 | -
rxn00935_c: (S)-Malate:(acceptor) oxidoreductase | FAD + L-Malate <-> Oxaloacetate + FADH2 | cytosol | 1.1.5.4 | mphl:MPHLCCUG_03213 or acti:UA75_05545 | -
rxn01667_c: NTP:pyruvate O2-phosphotransferase | NTP + Pyruvate <-> NDP + Phosphoenolpyruvate + H+ | cytosol | 2.7.1.40 | mrh:MycrhN_4579 or mlp:MLM_2537 | -
rxn33266_c: ATP:pyruvate, water phosphotransferase | H2O + ATP + Pyruvate -> Phosphate + AMP + Phosphoenolpyruvate + 3 H+ | cytosol | 2.7.9.2 | mdu:MDUV_30280 or cac:CA_C0801 or mphl:MPHLCCUG_04339 | -
rxn02253_c: Pyruvate:Ubiquinone Oxidoreductase | Ferricytochrome b1 + H2O + Pyruvate <-> Ferrocytochrome b1 + CO2 + Acetate + 2 H+ | cytosol | 1.2.5.1 | nah:F5544_32900 | -
rxn32413_c: ATP:acetate adenylyltransferase | ATP + Acetate -> Acetyl adenylate + PPi | cytosol | 6.2.1.1 | msv:Mesil_1587 or rch:RUM_09930 or mhd:Marky_1817 or mphl:MPHLCCUG_02499 or mphl:MPHLCCUG_00402 or mrb:Mrub_1301 | -
rxn33484_c: Acetyl Adenylate:Coa Acetyltransferase | CoA + Acetyl adenylate <-> AMP + Acetyl-CoA + H+ | cytosol | 6.2.1.1 | msv:Mesil_1587 or rch:RUM_09930 or mhd:Marky_1817 or mphl:MPHLCCUG_02499 or mphl:MPHLCCUG_00402 or mrb:Mrub_1301 | -
rxn34244_c: Malate Synthase | Glyoxalate + H2O + Acetyl-CoA -> CoA + H+ + L-Malate | cytosol | 2.3.3.9, 4.1.3.2 | msa:Mycsm_03268 | -
rxn37872_c: 'malic' enzyme | NAD + L-Malate <-> NADH + CO2 + Pyruvate | cytosol | 1.1.1.38, 1.1.1.39 | mphl:MPHLCCUG_01289 or mphl:MPHLCCUG_04021 or erz:ER308_04675 or cyi:CBM981_0512 | -
rxn00152_c: Pyruvate:oxygen 2-oxidoreductase (phosphorylating) | O2 + Phosphate + Pyruvate + H+ -> Acetylphosphate + CO2 + H2O2 | cytosol | 1.2.3.3 | mste:MSTE_04898 | -
rxn34196_c: Acylphosphatase | H2O + Acetylphosphate -> Phosphate + Acetate + H+ | cytosol | 3.6.1.7 | mphl:MPHLCCUG_02094 or pecq:AD017_30410 | -
rxn00229_c: (S)-Lactate:oxygen 2-oxidoreductase(decarboxylating) | O2 + L-Lactate -> H2O + CO2 + Acetate | cytosol | 1.13.12.4 | mmc:Mmcs_1989 | -

Genes: mdu:MDUV_31010, nno:NONO_c58960, mdu:MDUV_30280, cac:CA_C0801, mphl:MPHLCCUG_04339, ica:Intca_2465, bme:BMEI0164, mvq:MYVA_5459, mmm:W7S_08870, scu:SCE1572_01350, noa:BKM31_57720, sna:Snas_4569, bmyc:DJ92_1841, pbv:AR543_15835, hwa:HQ_1123A, spri:SPRI_6735, rtn:A6122_0786, god:GKZ92_15270, btk:BT9727_2965, als:DJ013_09760, msa:Mycsm_03268, nah:F5544_32900, nno:NONO_c22870, mdu:MDUV_47740, kol:Kole_1005, srn:A4G23_00261, dmr:Deima_1077, csu:CSUB_C1150, labt:FIU93_13585, mrh:MycrhN_5458, mcb:Mycch_3966, mphl:MPHLCCUG_02476, ova:OBV_02750, mphl:MPHLCCUG_02903, mphl:MPHLCCUG_02094, pecq:AD017_30410, mauu:NCTC10437_04934, mphl:MPHLCCUG_01294, mphl:MPHLCCUG_01289, mphl:MPHLCCUG_04021, erz:ER308_04675, cyi:CBM981_0512, msv:Mesil_1587, rch:RUM_09930, mhd:Marky_1817, mphl:MPHLCCUG_02499, mphl:MPHLCCUG_00402, mrb:Mrub_1301, mrh:MycrhN_4579, mlp:MLM_2537, mmc:Mmcs_1989, mste:MSTE_04898, mphl:MPHLCCUG_03213, acti:UA75_05545